Exchange and demand reactions in Deinococcus soli (ex Cha et al. 2016)
Subsystem of KBase model GCF_001007995.1, a genome-scale metabolic model of Deinococcus soli (ex Cha et al. 2016). It holds 65 reactions.

Boundary reactions, extracellular space, leaves the system: Arsenate; Gly-Gln; CO2; Vitamin B12r; Gly-Tyr; Gly-Phe; Amylotriose; Glycerol-3-phosphate; ala-L-asp-L; Gly-Cys; BET; ala-L-glu-L; Gly-Leu; Thiamin; L-Lysine; L-Isoleucine; Hg2+; gly-glu-L; met-L-ala-L; Maltose; gly-asn-L; Ala-His; Uracil; Gly-Met; L-Leucine; Cys-Gly; Spermidine; Maltohexaose; ala-L-Thr-L; Ala-Gln; L-Valine; Cd2+; Arsenite; Cbl; L-alanylglycine; Ala-Leu; chromate; gly-pro-L; BIOT; gly-asp-L; PPi; Putrescine; Pb; Vitamin B12; L-Proline.

Boundary reactions, extracellular space, both ways: Co2+; Zn2+; Mg; Mn2+; Cl-; fe3; D-Glucose; NH3; Na+; Phosphate; Ca2+; K+; O2; H+; H2O; Cu2+; Sulfate.

Boundary reactions, cytosol, leaves the system: glycogen(n-1); S-Adenosyl-4-methylthio-2-oxobutanoate; Biomass.